One subsystem of AGORA 1.03 Staphylococcus saprophyticus subsp. saprophyticus ATCC 15305, a genome-scale metabolic model of Staphylococcus saprophyticus subsp. saprophyticus ATCC 15305: 10 reactions and 12 genes.

1. Acetyl Coenzyme A C-Acetyltransferase, EC 2.3.1.9
   2 Acetyl-CoA <-> Acetoacetyl-CoA + CoA  (cytosol)
   Genes: (g.966.peg.1757 or g.966.peg.1749 or g.966.peg.1251) or (g.966.peg.1757 or g.966.peg.1251)

2. anthranilate synthase, EC 4.1.3.27
   chorismate + L-glutamine -> anthranilate + L-glutamate(1-) + H+ + pyruvate  (cytosol)
   Genes: 342451.4.peg.727 or 342451.4.peg.842

3. anthranilate phosphoribosyltransferase, EC 2.4.2.18
   anthranilate + 5-Phospho-alpha-D-ribose 1-diphosphate -> Diphosphate + N-(5-Phospho-D-ribosyl)anthranilate  (cytosol)
   Genes: 342451.4.peg.726

4. phosphoribosylanthranilate isomerase, EC 5.3.1.24
   N-(5-Phospho-D-ribosyl)anthranilate <-> 1-(2-Carboxyphenylamino)-1-deoxy-D-ribulose 5-phosphate  (cytosol)
   Genes: 342451.4.peg.724

5. indole-3-glycerol-phosphate synthase, EC 4.1.1.48
   1-(2-Carboxyphenylamino)-1-deoxy-D-ribulose 5-phosphate + H+ -> C-(3-Indolyl)-glycerol 3-phosphate + CO2 + H2O  (cytosol)
   Genes: 342451.4.peg.725

6. tryptophan synthase (indoleglycerol phosphate), EC 4.2.1.20
   C-(3-Indolyl)-glycerol 3-phosphate + L-serine -> Glyceraldehyde 3-phosphate + H2O + L-tryptophan  (cytosol)
   Genes: 342451.4.peg.710 or 342451.4.peg.723

7. tryptophan transaminase, EC 2.6.1.27
   2-Oxoglutarate + L-tryptophan <-> L-glutamate(1-) + Indolepyruvate  (cytosol)
   Genes: 342451.11.peg.433 or 342451.11.peg.1989

8. tryptophan synthase (indoleglycerol phosphate), EC 4.1.2.8, 4.2.1.20
   C-(3-Indolyl)-glycerol 3-phosphate -> Glyceraldehyde 3-phosphate + Indole  (cytosol)
   Genes: 342451.4.peg.710 or 342451.4.peg.723

9. tryptophan synthase (indole), EC 4.2.1.122, 4.2.1.20
   Indole + L-serine -> H2O + L-tryptophan  (cytosol)
   Genes: 342451.4.peg.710 or 342451.4.peg.723

10. anthranilate synthase 2, EC 4.1.3.27
   chorismate + Ammonium -> anthranilate + H2O + H+ + pyruvate  (cytosol)
   Genes: 342451.4.peg.727 or 342451.4.peg.842

Subsystem: Tryptophan metabolism